A KEGG organism pathway
Organism: Altererythrobacter sp. N1 (Prokaryotes > Bacteria > Alphaproteobacteria > Altererythrobacter)
Genes are placed on KEGG's reference pathway by orthology. The organism may not use every step.
Only part of this genome's gene assignments is listed here.

Reactions:
- L-Methionine => S-Adenosyl-L-methionine. Orthophosphate + Diphosphate + S-Adenosyl-L-methionine <=> ATP + L-Methionine + H2O (R00177, EC 2.5.1.6). Catalysed by S-adenosylmethionine synthetase: metK (LBX01_01375).
- cis-beta-D-Glucosyl-2-hydroxycinnamate => cis-2-Hydroxycinnamate. cis-beta-D-Glucosyl-2-hydroxycinnamate + H2O <=> cis-2-Hydroxycinnamate + D-Glucose (R04998, EC 3.2.1.21). Catalysed by beta-glucosidase: LBX01_16090.
- 3-Dehydroshikimate => 3,5-Dehydroshikimate. 3-Dehydroshikimate + NADP+ <=> 3,5-Dehydroshikimate + NADPH + H+ (R12885, EC 1.1.1.25). Catalysed by shikimate dehydrogenase: aroE (LBX01_03420).

This pathway is Biosynthesis of various plant secondary metabolites - Altererythrobacter sp. N1.
KEGG pathway altn00999
Class: Metabolism > Biosynthesis of other secondary metabolites
